One subsystem of AGORA2 Staphylococcus aureus subsp aureus 21266, a genome-scale metabolic model of Staphylococcus aureus subsp aureus 21266, version 2.01: 21 reactions and 21 genes.

1. aconitase (half-reaction A, Citrate hydro-lyase), EC 4.2.1.3
   Citrate ⇌ cis-Aconitate + H2O  (cytosol)
   Genes: unknown gene and SA21266_RS10000

2. aconitase (half-reaction B, Isocitrate hydro-lyase), EC 4.2.1.3
   cis-Aconitate + H2O ⇌ Isocitrate  (cytosol)
   Genes: unknown gene and SA21266_RS10000

3. isocitrate dehydrogenase NAD irreversible
   Isocitrate + NAD+ → 2-Oxoglutarate + CO2 + NADH  (cytosol)

4. 2-oxoglutarate synthase (rev), EC 1.2.7.3
   CO2 + Reduced ferredoxin + Succinyl-CoA ⇌ 2-Oxoglutarate + CoA + Oxidized ferredoxin + H+  (cytosol)
   Genes: SA21266_RS10365 or SA21266_RS10360

5. 2-oxoglutarate dehydrogenase, EC 1.2.4.2
   2-Oxoglutarate + H+ + Thiamine diphosphate → 3-Carboxy-1-hydroxypropyl-ThPP + CO2  (cytosol)
   Genes: 904747.3.1138_11.peg or 904747.3.1139_12.peg

6. 3-Carboxy-1-hydroxypropyl-ThPP:lipoamide, EC 1.2.4.2
   3-Carboxy-1-hydroxypropyl-ThPP + lipoamide ⇌ S-Succinyldihydrolipoamide + Thiamine diphosphate  (cytosol)
   Genes: 904747.3.1138_11.peg or 904747.3.1139_12.peg

7. Isocitrate Dehydrogenase (NADP), EC 1.1.1.42
   Isocitrate + NADP+ → 2-Oxoglutarate + CO2 + NADPH  (cytosol)
   Genes: 904747.3.895_7.peg

8. Oxaloacetate synthase, reversible, EC 2.3.3.1, 2.3.3.3, 4.1.3.7
   Citrate + CoA + H+ ⇌ Acetyl-CoA + H2O + Oxaloacetate  (cytosol)
   Genes: 904747.3.896.peg

9. Malate Dehydrogenase, EC 1.1.1.299, 1.1.1.37
   L-malate + NAD+ ⇌ H+ + NADH + Oxaloacetate  (cytosol)
   Genes: 904747.3.2498_38.peg

10. phosphoenolpyruvate carboxykinase, EC 4.1.1.49
   ATP + Oxaloacetate → ADP + CO2 + Phosphoenolpyruvate  (cytosol)
   Genes: 904747.3.989_20.peg

11. succinate dehyrdogenase, EC 1.3.99.1
   FADH2 + Ubiquinone-8 ⇌ FAD + Ubiquinol-8  (cytosol)
   Genes: (SA21266_RS11075 and SA21266_RS11080) or SA21266_RS11085

12. fumarate reductase, EC 1.3.99.1
   Fumarate + Ubiquinol-8 → Ubiquinone-8 + Succinate  (cytosol)

13. succinate dehydrogenase, EC 1.3.5.2
   FAD + Succinate ⇌ FADH2 + Fumarate  (cytosol)
   Genes: SA21266_RS11080 and SA21266_RS11075 and SA21266_RS11085

14. Fumarase, EC 4.2.1.2
   Fumarate + H2O ⇌ L-malate  (cytosol)
   Genes: 904747.3.156_36.peg

15. (S)-Malate:FAD oxidoreductase, irreversible
   FAD + L-malate → FADH2 + Oxaloacetate  (cytosol)
   Genes: SA21266_RS13025 or SA21266_RS05530

16. Malate dehydrogenase (ubiquinone 8 as acceptor), EC 1.1.5.4
   L-malate + Ubiquinone-8 → Oxaloacetate + Ubiquinol-8  (cytosol)
   Genes: 904747.3.1799_40.peg

17. Malate dehydrogenase (menaquinone 8 as acceptor), EC 1.1.5.4
   L-malate + Menaquinone 8 → Menaquinol 8 + Oxaloacetate  (cytosol)
   Genes: 904747.3.1799_40.peg

18. succinate dehydrogenase (irreversible), EC 1.3.5.2
   Ubiquinone-8 + Succinate → Fumarate + Ubiquinol-8  (cytosol)
   Genes: 904747.3.1414_28.peg or 904747.3.1415_27.peg or 904747.3.1416_32.peg

19. succinate dehydrogenase (irreversible) (menaquinone8)
   Menaquinone 8 + Succinate → Fumarate + Menaquinol 8  (cytosol)
   Genes: 904747.3.1414_28.peg or 904747.3.1415_27.peg or 904747.3.1416_32.peg

20. succinyl-CoA synthetase (ADP-forming), EC 6.2.1.5
   ATP + CoA + Succinate ⇌ ADP + phosphate + Succinyl-CoA  (cytosol)
   Genes: 904747.3.1317_20.peg or 904747.3.1318_21.peg

21. succinyl-CoA:enzyme N6-(dihydrolipoyl)lysine S-succinyltransferase, irreversible
   dihydrolipoamide + Succinyl-CoA → S-Succinyldihydrolipoamide + CoA  (cytosol)
   Genes: 904747.3.1138_11.peg or 904747.3.1139_12.peg

Genes: 904747.3.1138_11.peg, 904747.3.1139_12.peg, SA21266_RS10000, 904747.3.156_36.peg, 904747.3.895_7.peg, SA21266_RS13025, SA21266_RS05530, 904747.3.2498_38.peg, 904747.3.1799_40.peg, 904747.3.896.peg, SA21266_RS10365, SA21266_RS10360, 904747.3.989_20.peg, SA21266_RS11080, SA21266_RS11075, SA21266_RS11085, 904747.3.1414_28.peg, 904747.3.1415_27.peg, 904747.3.1416_32.peg, 904747.3.1317_20.peg, 904747.3.1318_21.peg

Subsystem: Citric acid cycle